Path2Models BMID000000141110: Carotenoid biosynthesis
Organism: Laribacter hongkongensis (strain HLHK9)
3 reactions and 3 genes.
The model assigns no subsystems; reactions are grouped by the KEGG pathway of their KEGG reaction, so a group may be only a fragment of its pathway. Arrows are two-way because the pipeline did not curate directions.

1. Geranylgeranyl-diphosphate:geranylgeranyl-diphosphate geranylgeranyltransferase (MNXR57020_i), EC 2.5.1.32, 2.5.1.99
   2 Geranylgeranyl diphosphate ⇌ diphosphate(3-) + (1R,2R,3R)-prephytoene diphosphate  (intracellular)
   Genes: LHK_02043 or MetaCyc_GHO5_2071_MONOMER

2. prephytoene diphosphate:geranylgeranyl-diphosphate geranylgeranyltransferase (MNXR15602_i), EC 2.5.1.32
   diphosphate(3-) + 15-cis-phytoene ⇌ (1R,2R,3R)-prephytoene diphosphate  (intracellular)
   Genes: LHK_02043 or MetaCyc_GHO5_2071_MONOMER

3. prephytoene diphosphate:geranylgeranyl-diphosphate geranylgeranyltransferase (MNXR8603_i), EC 2.5.1.32, 2.5.1.99
   diphosphate(3-) + all-trans-phytoene ⇌ (1R,2R,3R)-prephytoene diphosphate  (intracellular)
   Genes: LHK_02043 or MetaCyc_GHO5_2072_MONOMER

Genes: LHK_02043, MetaCyc_GHO5_2071_MONOMER, MetaCyc_GHO5_2072_MONOMER